One subsystem of Methylococcus_capsulatus_Bath-GEM_v1.0 (mishakula-group/Dechloromonas_agitata_GSM), a genome-scale metabolic model of Methylococcus capsulatus str. Bath: 3 reactions and 2 genes.
The model file names no subsystems; reactions are grouped by the subsystem or pathway that their identifiers have in BiGG, VMH, KEGG or MetaCyc, so a group may be only a fragment of its pathway.

- 2 H(+) + Iminoaspartate + NADH(2-) → L-aspartate(1-) + NAD(+) in the cytosol. L-aspartate oxidase (EC 1.4.1.21), encoded by nadB. Closed in the default model.
- 2 H(+) + Iminoaspartate + NADPH → L-aspartate(1-) + NADP(+) in the cytosol. L-aspartate oxidase (EC 1.4.1.21), encoded by nadB. Closed in the default model.
- H(+) + nicotinate + 5-phosphoribosyl diphosphate → nicotinate beta-D-ribonucleotide + diphosphate(3-) in the cytosol. NAPRTase (EC 2.4.2.11), encoded by MCA_RS13505. Closed in the default model.

Subsystem: Nicotinate and nicotinamide metabolism